One subsystem of mitoMAP (conservative Mouse-GEM GPR patch) (james-os/Metabolic-pipeline), a genome-scale metabolic model of Mus musculus: 6 reactions and 17 genes.

reaction | equation | compartment | EC | gene rule | PMID
ARGDCm L-Arginine --> Agmatine + CO2 | L-Arginine + H -> Agmatine + CO2 | mitochondrion | 4.1.1.19 | Azin2 or ENSG00000142920 | -
AGMTm Agmatine + H2O --> Putrescine + Urea | Agmatine + H2O <-> Putrescine + Urea | mitochondrion | 3.5.3.11 | Agmat or ENSG00000116771 | -
PTRCAT1m mitoMap Acetyl-CoA + Putrescine --> CoA + N-Acetylputrescine | Acetyl-CoA + Putrescine -> N-Acetylputrescine + CoA + H | mitochondrion | - | Sat2 or Sat2 | -
APRTO2m mitoMap N-Acetylputrescine + H2O + Oxygen --> N4-Acetylaminobutanal + Ammonia + Hydrogen peroxide | N-Acetylputrescine + H2O + Oxygen -> Hydrogen peroxide + N4-Acetylaminobutanal + Ammonia | mitochondrion | - | Maob or ENSG00000069535 | -
NABTNOm N4-Acetylaminobutanal + NAD+ + H2O --> 4-Acetamidobutanoate + NADH + H+ | H2O + N4-Acetylaminobutanal + NAD -> 4-Acetamidobutanoate + 2 H + NADH | mitochondrion | 1.2.1.3 | ((Aldh1b1 or Aldh3a2 or Aldh7a1 or Aldh9a1 or ENSG00000137124 or ENSG00000072210 or ENSG00000164904 or ENSG00000143149) or Aldh2) or Aldh4a1 | -
4aabutn mitoMap 4-Acetamidobutanoate + H2O --> 4-Aminobutanoate + Acetate | 4-Acetamidobutanoate + H2O -> 4-Aminobutanoate + Acetate | mitochondrion | - | unknown gene | -

Genes: Azin2, ENSG00000142920, Agmat, ENSG00000116771, Sat2, Maob, ENSG00000069535, Aldh1b1, Aldh3a2, Aldh7a1, Aldh9a1, ENSG00000137124, ENSG00000072210, ENSG00000164904, ENSG00000143149, Aldh2, Aldh4a1

Subsystem: Arginine degradation